Lactobacillus kunkeei DSM 12361 = ATCC 700308 (Tjmoutinho/Lactobacillus): Histidine metabolism
Organism: Apilactobacillus kunkeei DSM 12361 = ATCC 700308
3 reactions and 3 genes.
The model file names no subsystems; reactions are grouped by the subsystem or pathway that their identifiers have in BiGG, VMH, KEGG or MetaCyc, so a group may be only a fragment of its pathway.

1. N-Formyl-L-aspartate amidohydrolase (rxn00376_c), EC 3.5.1.15, 3.5.1.8
   H2O + N-Formyl-L-aspartate <-> L-Aspartate + Formate  (cytosol)
   Genes: 1423768_._3_._peg_._453

2. N-Formimino-L-glutamate formiminohydrolase (rxn01639_c), EC 3.5.3.8
   L-Glutamate + Formamide -> H2O + N-Formimino-L-glutamate  (cytosol)
   Genes: 1423768_._3_._peg_._1239

3. 5-Formiminotetrahydrofolate:L-glutamate N-formiminotransferase (rxn01641_c), EC 2.1.2.5
   L-Glutamate + 5-Formiminotetrahydrofolate <-> Tetrahydrofolate + N-Formimino-L-glutamate  (cytosol)
   Genes: 1423768_._3_._peg_._683

Genes: 1423768_._3_._peg_._453, 1423768_._3_._peg_._1239, 1423768_._3_._peg_._683